Fatty acid oxidation in Helicobacter pylori 2018
Subsystem of AGORA2 Helicobacter pylori 2018, a genome-scale metabolic model of Helicobacter pylori 2018, version 2.01. It holds 9 reactions and 7 genes.
Reactions are grouped by the subsystem they have in other AGORA2 strains.

1. acetyl-CoA C-acyltransferase (butanoyl-CoA) (r), EC 2.3.1.16
   Acetyl-CoA + Butanoyl-CoA ⇌ 3-Oxohexanoyl-CoA + Coenzyme A  (cytoplasm)
   Genes: HP2018_RS03335 or HP2018_RS03335 or WP_001006944.1

2. acetyl-CoA C-acyltransferase (hexanoyl-CoA) (r), EC 2.3.1.16
   Acetyl-CoA + Hexanoyl-CoA (n-C6:0CoA) ⇌ 3-Oxooctanoyl-CoA + Coenzyme A  (cytoplasm)
   Genes: HP2018_RS03335

3. acetyl-CoA C-acyltransferase (octanoyl-CoA) (r), EC 2.3.1.16
   Acetyl-CoA + Octanoyl-CoA (n-C8:0CoA) ⇌ 3-Oxodecanoyl-CoA + Coenzyme A  (cytoplasm)
   Genes: HP2018_RS03335

4. acetyl-CoA C-acyltransferase (decanoyl-CoA) (r), EC 2.3.1.16
   Acetyl-CoA + Decanoyl-CoA (n-C10:0CoA) ⇌ 3-Oxododecanoyl-CoA + Coenzyme A  (cytoplasm)
   Genes: HP2018_RS03335

5. acetyl-CoA C-acyltransferase (dodecanoyl-CoA) (r), EC 2.3.1.16
   Acetyl-CoA + Dodecanoyl-CoA (n-C12:0CoA) ⇌ 3-Oxotetradecanoyl-CoA + Coenzyme A  (cytoplasm)
   Genes: HP2018_RS03335

6. acetyl-CoA C-acyltransferase (tetradecanoyl-CoA) (r), EC 2.3.1.16
   Acetyl-CoA + Tetradecanoyl-CoA (n-C14:0CoA) ⇌ 3-oxopalmitoyl-CoA(4-) + Coenzyme A  (cytoplasm)
   Genes: HP2018_RS03335

7. O-Acylcarnitine acylhydrolase
   Water + O-Acylcarnitine ⇌ R total + L-Carnitine + proton  (cytoplasm)
   Genes: WP_000542237.1

8. Acetyl Coenzyme A Acp Transacylase, EC 2.3.1.38
   acyl carrier protein + Acetyl-CoA ⇌ Acetyl-ACP + Coenzyme A  (cytoplasm)
   Genes: HP2018_RS02660 and HP2018_RS01020

9. Palmitoyl-CoA:retinol O-acyltransferase
   O2 + Palmitoyl-CoA (n-C16:0CoA) + All-trans-Retinol → Retinyl Palmitate + Coenzyme A + Water  (cytoplasm)
   Genes: WP_001191468.1 or HP2018_RS04330

Genes: HP2018_RS03335, WP_001006944.1, WP_000542237.1, HP2018_RS02660, HP2018_RS01020, WP_001191468.1, HP2018_RS04330